Organism: Homo sapiens
Category: Metabolic

Description:
A triglyceride (TG, triacylglycerol, TAG, or triacylglyceride) is an ester derived from glycerol and three fatty acids. Triglycerides are the main constituents of body fat in humans and other animals, as well as vegetable fat. They are also present in the blood to enable the bidirectional transference of adipose fat and blood glucose from the liver, and are a major component of human skin oils. (Wikipedia) De novo biosynthesis of triglycerides is also known as the phosphatidic acid pathway, and it is mainly associated with the liver and adipose tissue. All membrane-localized enzymes are coloured dark green in the image. First, dihydroxyacetone phosphate (or glycerone phosphate) from glycolysis is used by the cytosolic enzyme glycerol-3-phosphate dehydrogenase [NAD(+)] to synthesize sn-glycerol 3-phosphate. Second, the mitochondrial outer membrane enzyme glycerol-3-phosphate acyltransferase esterifies an acyl-group to the sn-1 position of sn-glycerol 3-phosphate to form 1-acyl-sn-glycerol 3-phosphate (lysophosphatidic acid or LPA). The next three steps are localized to the endoplasmic reticulum membrane. The enzyme 1-acyl-sn-glycerol-3-phosphate acyltransferase converts LPA into phosphatidic acid (1,2-diacyl-sn-glycerol 3-phosphate) by esterifying an acyl-group to the sn-2 position of the glycerol backbone. Next, magnesium-dependent phosphatidate phosphatase catalyzes the conversion of phosphatidic acid into diacylglycerol. Last, the enzyme diacylglycerol O-acyltransferase synthesizes triacylglycerol from diacylglycerol and a fatty acyl-CoA.

Proteins:
Glycerol-3-phosphate acyltransferase 1, mitochondrial (GPAM, Q9HCL2); Glycerol-3-phosphate dehydrogenase [NAD(+)], cytoplasmic (GPD1, P21695); 1-acyl-sn-glycerol-3-phosphate acyltransferase alpha (AGPAT1, Q99943); Diacylglycerol O-acyltransferase 1 (DGAT1, O75907); Phosphatidate phosphatase LPIN1 (LPIN1, Q14693)

Metabolites:
Coenzyme A; DG(22:1(13Z)/18:1(9Z)/0:0); Dihydroxyacetone phosphate; Erucoyl-CoA; Glycerol 3-phosphate; Hydrogen Ion; LPA(22:1(13Z)/0:0); Linoleoyl-CoA; NAD; NADH; Oleoyl-CoA; PA(22:1(13Z)/18:1(9Z)); Phosphate; TG(22:1(13Z)/18:1(9Z)/18:2(9Z,12Z)); Water

Steps:
1. NADH + Dihydroxyacetone phosphate + Hydrogen Ion => NAD + Glycerol 3-phosphate; catalysed by Glycerol-3-phosphate dehydrogenase [NAD(+)], cytoplasmic (GPD1)
2. Glycerol 3-phosphate + Erucoyl-CoA => Coenzyme A + LPA(22:1(13Z)/0:0); catalysed by Glycerol-3-phosphate acyltransferase 1, mitochondrial (GPAM)
3. LPA(22:1(13Z)/0:0) + Oleoyl-CoA => Coenzyme A + PA(22:1(13Z)/18:1(9Z)); catalysed by 1-acyl-sn-glycerol-3-phosphate acyltransferase alpha (AGPAT1)
4. Water + PA(22:1(13Z)/18:1(9Z)) => DG(22:1(13Z)/18:1(9Z)/0:0) + Phosphate; catalysed by Phosphatidate phosphatase LPIN1 (LPIN1)
5. Linoleoyl-CoA + DG(22:1(13Z)/18:1(9Z)/0:0) => TG(22:1(13Z)/18:1(9Z)/18:2(9Z,12Z)) + Coenzyme A; catalysed by Diacylglycerol O-acyltransferase 1 (DGAT1)

Linked pathways:
Glycolysis via Dihydroxyacetone phosphate

References:
PMID 18238778, PMID 21873652, PMID 16214399, PMID 8944226, PMID 24549054, PMID 7772607, PMID 14702039, PMID 17974005

Pathway: De Novo Triacylglycerol Biosynthesis TG(22:1(13Z)/18:1(9Z)/18:2(9Z,12Z)) (SMP0023541, PW024416)